AGORA2 Enterococcus faecalis B5035: Alanine and aspartate metabolism
Organism: Enterococcus faecalis B5035
6 reactions and 7 genes.

1. Alanine glyoxylate aminotransferase (irreversible), EC 2.6.1.44
   L-alanine + glyoxylate → Glycine + Pyruvate  (cytosol)
   Genes: UE3_RS17655 and UE3_RS17655

2. Alanine Racemase, EC 5.1.1.1
   L-alanine ⇌ D-alanine  (cytosol)
   Genes: 1158632.3.897.peg

3. D-alanine--D-alanine ligase (EC 6.3.2.4)
   2 D-alanine + ATP → ADP + D-Alanyl-D-alanine + H+ + phosphate  (cytosol)

4. Argininosuccinate Lyase, EC 4.3.2.1
   N(omega)-(L-Arginino)succinate ⇌ L-arginine + Fumarate  (cytosol)
   Genes: 1158632.3.2283_25.peg

5. L-Asparagine Amidohydrolase / Cyanoamino Acid Metabolism / Nitrogen Metabolism Ec:3.5.1.1 Ec:3.5.1.38
   L-asparagine + H2O → L-aspartate + Ammonium  (cytosol)
   Genes: 1158632.3.1199_15.peg

6. Aspartate Transaminase, EC 2.6.1.1
   2-Oxoglutarate + L-aspartate ⇌ L-glutamate + Oxaloacetate  (cytosol)
   Genes: 1158632.3.156.peg or 1158632.3.2293.peg or 1158632.3.938.peg